2702.149 (emmamglass/Gardnerella_Pangenome): Lysine biosynthesis
Organism: Gardnerella vaginalis
3 reactions and 5 genes.
The model file names no subsystems; reactions are grouped by the subsystem or pathway that their identifiers have in BiGG, VMH, KEGG or MetaCyc, so a group may be only a fragment of its pathway.
The model names genes by KEGG entries, such as bad:BAD_1085. These are probably homologs, not this organism's own genes.

- meso-2,6-Diaminopimelate + ATP + UDP-N-acetylmuramoyl-L-alanyl-D-glutamate => UDP-N-acetylmuramoyl-L-alanyl-D-gamma-glutamyl-meso-2-6-diaminopimelate + ADP + Phosphate + H+ in the cytosol. Udp-N-Acetylmuramoyl-L-Alanyl-D-Glutamate:(L)-Meso-2,6-Diaminoheptanedioate Gamma-Ligase (Adp-Forming) (EC 6.3.2.13), encoded by bad:BAD_1085 or sanw:G7063_06460.
- Ala-Ala + UDP-N-acetylmuramoyl-L-alanyl-D-gamma-glutamyl-meso-2-6-diaminopimelate + ATP <=> UDP-N-acetylmuramoyl-L-alanyl-D-glutamyl-6-carboxy-L-lysyl-D-alanyl- D-alanine + ADP + Phosphate + H+ in the cytosol. UDP-N-acetylmuramoyl-L-alanyl-D-glutamyl-meso-2,6-diaminopimeloyl-D-alanyl-D-alanine synthetase (EC 6.3.2.10, 6.3.2.15), encoded by slac:SKTS_14590 or gvh:HMPREF9231_1087.
- N-Succinyl-L-2,6-diaminopimelate + H2O <=> LL-2,6-Diaminopimelate + Succinate in the cytosol. N-Succinyl-LL-2,6-diaminoheptanedioate amidohydrolase (EC 3.5.1.18), encoded by sgo:SGO_0459.

Genes: slac:SKTS_14590, gvh:HMPREF9231_1087, bad:BAD_1085, sanw:G7063_06460, sgo:SGO_0459